Reactions with no subsystem in an organism or community that the file does not name (part 64 of 453)
Subsystem of ATLASmodel_new (apachecolab/GEM-Generation-Pipeline), a genome-scale metabolic model of an organism or community that the file does not name. It holds 133845 reactions.

13783. R7826
   H2O + NADP+|NADP|Nicotinamideadenine dinucleotide phosphate|beta-Nicotinamideadenine dinucleotide phosphate|TPN|Triphosphopyridinenucleotide| + N-Acetyl-L-phenylalanine <=> NADPH + H+ + Phenylpyruvate + Acetamide

13784. R7832
   H2O + NADP+|NADP|Nicotinamideadenine dinucleotide phosphate|beta-Nicotinamideadenine dinucleotide phosphate|TPN|Triphosphopyridinenucleotide| + N-Adenylyl-L-phenylalanine <=> NADPH + H+ + Phenylpyruvate + Adenosine 5'-phosphoramidate

13785. R8837
   H2O + Oxygen + N-Adenylyl-L-phenylalanine <=> Hydrogen peroxide|H2O2|Oxydol| + Phenylpyruvate + Adenosine 5'-phosphoramidate

13786. R10699
   Hydrogen peroxide|H2O2|Oxydol| + Phenyllactate <=> 2 H2O + Phenylpyruvate

13787. R11550
   NADH|DPNH|Reducednicotinamide adenine dinucleotide| + Oxygen + H+ + (3S)-2-Oxo-3-phenylbutanoate <=> H2O + NAD+|NAD|Nicotinamideadenine dinucleotide|DPN|Diphosphopyridinenucleotide|Nadide| + Formaldehyde + Phenylpyruvate

13788. R11912
   Oxygen + Phenylpyruvate + Alkanesulfonate <=> CO2 + Aldehyde + Sulfite + Phenylacetic acid

13789. R11978
   Oxygen + Phenylpyruvate + L-Homocysteic acid <=> CO2 + Sulfite + L-Aspartate 4-semialdehyde + Phenylacetic acid

13790. R8962
   H2O + Oxygen + N(gamma)-Acetyldiaminobutyrate <=> Hydrogen peroxide|H2O2|Oxydol| + L-Aspartate 4-semialdehyde + Acetamide

13791. R8827
   H2O + Oxygen + N-Methyl-4-aminobenzoate <=> Hydrogen peroxide|H2O2|Oxydol| + Formaldehyde + 4-Aminobenzoate

13792. R8828
   H2O + Oxygen + Peptidyl-L-lysyl-peptide <=> Ammonia + Hydrogen peroxide|H2O2|Oxydol| + Peptidyl-allysyl-peptide

13793. R8829
   H2O + Oxygen + 2-Aminoethylphosphonate <=> Ammonia + Hydrogen peroxide|H2O2|Oxydol| + Phosphonoacetaldehyde

13794. R7270
   H2O + NAD+|NAD|Nicotinamideadenine dinucleotide|DPN|Diphosphopyridinenucleotide|Nadide| + 2-Aminoethylphosphonate <=> NADH|DPNH|Reducednicotinamide adenine dinucleotide| + Ammonia + H+ + Phosphonoacetaldehyde

13795. R7336
   H2O + NAD+|NAD|Nicotinamideadenine dinucleotide|DPN|Diphosphopyridinenucleotide|Nadide| + N-Dimethyl-2-aminoethylphosphonate <=> NADH|DPNH|Reducednicotinamide adenine dinucleotide| + H+ + Dimethylamine + Phosphonoacetaldehyde

13796. R7378
   H2O + NADP+|NADP|Nicotinamideadenine dinucleotide phosphate|beta-Nicotinamideadenine dinucleotide phosphate|TPN|Triphosphopyridinenucleotide| + N-Dimethyl-2-aminoethylphosphonate <=> NADPH + H+ + Dimethylamine + Phosphonoacetaldehyde

13797. R7828
   H2O + NADP+|NADP|Nicotinamideadenine dinucleotide phosphate|beta-Nicotinamideadenine dinucleotide phosphate|TPN|Triphosphopyridinenucleotide| + 2-Aminoethylphosphonate <=> NADPH + Ammonia + H+ + Phosphonoacetaldehyde

13798. R8933
   H2O + Oxygen + N-Dimethyl-2-aminoethylphosphonate <=> Hydrogen peroxide|H2O2|Oxydol| + Dimethylamine + Phosphonoacetaldehyde

13799. R10103
   H2O + FAD + N-Monomethyl-2-aminoethylphosphonate <=> Methylamine + FADH2 + Phosphonoacetaldehyde

13800. R9997
   H2O + FAD + L-Adrenaline <=> Methylamine + FADH2 + 3,4-Dihydroxymandelaldehyde

13801. R10033
   H2O + FAD + N-Methyltyramine <=> Methylamine + FADH2 + 4-Hydroxyphenylacetaldehyde

13802. R10040
   H2O + FAD + N-Methylputrescine <=> Methylamine + 4-Aminobutyraldehyde + FADH2

13803. R10044
   H2O + FAD + N6-Methyl-L-lysine <=> Methylamine + FADH2 + L-2-Aminoadipate 6-semialdehyde

13804. R10100
   H2O + FAD + L-Metanephrine <=> Methylamine + FADH2 + 3-Methoxy-4-hydroxyphenylglycolaldehyde

13805. R10229
   3 NADH|DPNH|Reducednicotinamide adenine dinucleotide| + 3 H+ + Nitromethane <=> 2 H2O + 3 NAD+|NAD|Nicotinamideadenine dinucleotide|DPN|Diphosphopyridinenucleotide|Nadide| + Methylamine

13806. R10254
   NADPH + H+ + rRNA containing N2-methylguanine <=> NADP+|NADP|Nicotinamideadenine dinucleotide phosphate|beta-Nicotinamideadenine dinucleotide phosphate|TPN|Triphosphopyridinenucleotide| + Methylamine + tRNA hypoxanthine

13807. R10245
   NADP+|NADP|Nicotinamideadenine dinucleotide phosphate|beta-Nicotinamideadenine dinucleotide phosphate|TPN|Triphosphopyridinenucleotide| + Ammonia + tRNA hypoxanthine <=> NADPH + H+ + tRNA guanine

13808. R8868
   H2O + Oxygen + rRNA containing N1-methylguanine <=> Hydrogen peroxide|H2O2|Oxydol| + Formaldehyde + tRNA guanine

13809. R8869
   H2O + Oxygen + rRNA containing N2-methylguanine <=> Hydrogen peroxide|H2O2|Oxydol| + Formaldehyde + tRNA guanine

13810. R10080
   H2O + FAD + rRNA containing N2-methylguanine <=> Formaldehyde + FADH2 + tRNA guanine

13811. R11596
   NADH|DPNH|Reducednicotinamide adenine dinucleotide| + Oxygen + H+ + rRNA containing N1-methylguanine <=> H2O + NAD+|NAD|Nicotinamideadenine dinucleotide|DPN|Diphosphopyridinenucleotide|Nadide| + Formaldehyde + tRNA guanine

13812. R23743
   S-Adenosyl-L-methionine|S-Adenosylmethionine|AdoMet|SAM| + tRNA guanine <=> S-Adenosyl-L-homocysteine|S-Adenosylhomocysteine| + H+ + rRNA containing N1-methylguanine

13813. R22920
   S-Adenosyl-L-methionine|S-Adenosylmethionine|AdoMet|SAM| + Trenbolone <=> S-Adenosyl-L-homocysteine|S-Adenosylhomocysteine| + H+ + Methyltrienolone

13814. R11332
   NADH|DPNH|Reducednicotinamide adenine dinucleotide| + Oxygen + H+ + Methyltrienolone <=> H2O + NAD+|NAD|Nicotinamideadenine dinucleotide|DPN|Diphosphopyridinenucleotide|Nadide| + Formaldehyde + Trenbolone

13815. R24485
   S-Adenosyl-L-methionine|S-Adenosylmethionine|AdoMet|SAM| + Trenbolone <=> S-Adenosyl-L-homocysteine|S-Adenosylhomocysteine| + Methyltrienolone

13816. R22922
   S-Adenosyl-L-methionine|S-Adenosylmethionine|AdoMet|SAM| + 4-Hexyloxyphenol <=> S-Adenosyl-L-homocysteine|S-Adenosylhomocysteine| + H+ + 4-Heptyloxyphenol

13817. R17072
   NADPH + Oxygen + H+ + 4-Heptyloxybenzoic acid <=> H2O + NADP+|NADP|Nicotinamideadenine dinucleotide phosphate|beta-Nicotinamideadenine dinucleotide phosphate|TPN|Triphosphopyridinenucleotide| + CO2 + 4-Heptyloxyphenol

13818. R17194
   NADH|DPNH|Reducednicotinamide adenine dinucleotide| + Oxygen + H+ + 4-Heptyloxybenzoic acid <=> H2O + NAD+|NAD|Nicotinamideadenine dinucleotide|DPN|Diphosphopyridinenucleotide|Nadide| + CO2 + 4-Heptyloxyphenol

13819. R17586
   NADPH + Oxygen + H+ + 4-n-Heptylphenol <=> H2O + NADP+|NADP|Nicotinamideadenine dinucleotide phosphate|beta-Nicotinamideadenine dinucleotide phosphate|TPN|Triphosphopyridinenucleotide| + 4-Heptyloxyphenol

13820. R18388
   2 NADPH + Oxygen + H+ + 4-Heptyloxybenzoic acid <=> H2O + 2 NADP+|NADP|Nicotinamideadenine dinucleotide phosphate|beta-Nicotinamideadenine dinucleotide phosphate|TPN|Triphosphopyridinenucleotide| + Formate + 4-Heptyloxyphenol

13821. R25467
   S-Adenosyl-L-methionine|S-Adenosylmethionine|AdoMet|SAM| + 4-Hexyloxyphenol <=> S-Adenosyl-L-homocysteine|S-Adenosylhomocysteine| + 4-Heptyloxyphenol

13822. R22925
   S-Adenosyl-L-methionine|S-Adenosylmethionine|AdoMet|SAM| + 3',4',7-Trihydroxyisoflavone <=> S-Adenosyl-L-homocysteine|S-Adenosylhomocysteine| + H+ + Calycosin

13823. R14526
   NADPH + Oxygen + H+ + Calycosin <=> H2O + NADP+|NADP|Nicotinamideadenine dinucleotide phosphate|beta-Nicotinamideadenine dinucleotide phosphate|TPN|Triphosphopyridinenucleotide| + Pratensein

13824. R1353
   NADPH + H+ + 4-Sulfobenzaldehyde <=> NADP+|NADP|Nicotinamideadenine dinucleotide phosphate|beta-Nicotinamideadenine dinucleotide phosphate|TPN|Triphosphopyridinenucleotide| + 4-Sulfobenzyl alcohol

13825. R10723
   Hydrogen peroxide|H2O2|Oxydol| + 4-Sulfobenzyl alcohol <=> 2 H2O + 4-Sulfobenzaldehyde

13826. R19709
   2 NADPH + Oxygen + H+ + 4-Sulfobenzaldehyde <=> H2O + 2 NADP+|NADP|Nicotinamideadenine dinucleotide phosphate|beta-Nicotinamideadenine dinucleotide phosphate|TPN|Triphosphopyridinenucleotide| + Formaldehyde + p-Phenolsulfonic acid

13827. R15691
   NADH|DPNH|Reducednicotinamide adenine dinucleotide| + Oxygen + H+ + p-Phenolsulfonic acid <=> H2O + NAD+|NAD|Nicotinamideadenine dinucleotide|DPN|Diphosphopyridinenucleotide|Nadide| + 4-Sulfocatechol

13828. R7253
   H2O + NAD+|NAD|Nicotinamideadenine dinucleotide|DPN|Diphosphopyridinenucleotide|Nadide| + 3,5-Dinitro-L-tyrosine <=> NADH|DPNH|Reducednicotinamide adenine dinucleotide| + Ammonia + H+ + 3,5-Dinitro-4-hydroxyphenylpyruvate

13829. R7811
   H2O + NADP+|NADP|Nicotinamideadenine dinucleotide phosphate|beta-Nicotinamideadenine dinucleotide phosphate|TPN|Triphosphopyridinenucleotide| + 3,5-Dinitro-L-tyrosine <=> NADPH + Ammonia + H+ + 3,5-Dinitro-4-hydroxyphenylpyruvate

13830. R47540
   Pyridoxal phosphate + 3,5-Dinitro-L-tyrosine <=> Pyridoxamine phosphate + 3,5-Dinitro-4-hydroxyphenylpyruvate

13831. R47691
   S-Adenosyl-L-methionine|S-Adenosylmethionine|AdoMet|SAM| + 3,5-Dinitro-4-hydroxyphenylpyruvate <=> 3,5-Dinitro-L-tyrosine + S-Adenosyl-4-methylthio-2-oxobutanoate

13832. R47850
   Pyruvate + 3,5-Dinitro-L-tyrosine <=> L-Alanine + 3,5-Dinitro-4-hydroxyphenylpyruvate

13833. R47999
   L-Glutamate + 3,5-Dinitro-4-hydroxyphenylpyruvate <=> 2-Oxoglutarate + 3,5-Dinitro-L-tyrosine

13834. R48159
   Oxaloacetate + 3,5-Dinitro-L-tyrosine <=> L-Aspartate + 3,5-Dinitro-4-hydroxyphenylpyruvate

13835. R48306
   Glycine + 3,5-Dinitro-4-hydroxyphenylpyruvate <=> Glyoxylate + 3,5-Dinitro-L-tyrosine

13836. R48455
   Amino acid + 3,5-Dinitro-4-hydroxyphenylpyruvate <=> 2-Oxo acid + 3,5-Dinitro-L-tyrosine

13837. R12240
   Oxygen + 2-Oxo acid + L-Cysteate <=> CO2 + Carboxylate + Sulfite + 2-Aminomalonate semialdehyde

13838. R12372
   Oxygen + 2-Oxo acid + 3-Aminopropanesulfonate <=> CO2 + Carboxylate + Sulfite + 3-Aminopropanal

13839. R3182
   NADP+|NADP|Nicotinamideadenine dinucleotide phosphate|beta-Nicotinamideadenine dinucleotide phosphate|TPN|Triphosphopyridinenucleotide| + CoA|CoenzymeA|CoA-SH| + 3-Aminopropanal <=> NADPH + beta-Alanyl-CoA

13840. R23780
   S-Adenosyl-L-methionine|S-Adenosylmethionine|AdoMet|SAM| + beta-Alanyl-CoA <=> S-Adenosyl-L-homocysteine|S-Adenosylhomocysteine| + H+ + 3-Aminobutanoyl-CoA

13841. R22928
   S-Adenosyl-L-methionine|S-Adenosylmethionine|AdoMet|SAM| + Dimethoate <=> S-Adenosyl-L-homocysteine|S-Adenosylhomocysteine| + H+ + Ethoate-methyl

13842. R24942
   S-Adenosyl-L-methionine|S-Adenosylmethionine|AdoMet|SAM| + Dimethoate <=> S-Adenosyl-L-homocysteine|S-Adenosylhomocysteine| + Ethoate-methyl

13843. R22929
   S-Adenosyl-L-methionine|S-Adenosylmethionine|AdoMet|SAM| + 4-Chloro-m-cresol <=> S-Adenosyl-L-homocysteine|S-Adenosylhomocysteine| + H+ + 4-Chloro-3,5-dimethylphenol

13844. R25468
   S-Adenosyl-L-methionine|S-Adenosylmethionine|AdoMet|SAM| + 4-Chloro-m-cresol <=> S-Adenosyl-L-homocysteine|S-Adenosylhomocysteine| + 4-Chloro-3,5-dimethylphenol

13845. R26789
   5,10-Methylenetetrahydrofolate + 4-Chloro-m-cresol <=> Dihydrofolate + 4-Chloro-3,5-dimethylphenol

13846. R26978
   5,10-Methylenetetrahydromethanopterin + 4-Chloro-m-cresol <=> 7,8-Dihydromethanopterin + 4-Chloro-3,5-dimethylphenol

13847. R26933
   Toluene + 5,10-Methylenetetrahydromethanopterin <=> 7,8-Dihydromethanopterin + o-Xylene

13848. R26935
   Mesaconate + 5,10-Methylenetetrahydromethanopterin <=> 2,3-Dimethylmaleate + 7,8-Dihydromethanopterin

13849. R26936
   2-Butenoate + 5,10-Methylenetetrahydromethanopterin <=> 7,8-Dihydromethanopterin + Tiglic acid

13850. R26937
   4-Chlorophenol + 5,10-Methylenetetrahydromethanopterin <=> 4-Chloro-2-methylphenol + 7,8-Dihydromethanopterin

13851. R12664
   NAD+|NAD|Nicotinamideadenine dinucleotide|DPN|Diphosphopyridinenucleotide|Nadide| + Cl- + 2,4,5-Trihydroxytoluene <=> NADH|DPNH|Reducednicotinamide adenine dinucleotide| + Oxygen + H+ + 4-Chloro-2-methylphenol

13852. R14619
   NADPH + Oxygen + H+ + 4-Chloro-2-methylphenol <=> H2O + NADP+|NADP|Nicotinamideadenine dinucleotide phosphate|beta-Nicotinamideadenine dinucleotide phosphate|TPN|Triphosphopyridinenucleotide| + 5-Chloro-3-methylcatechol

13853. R12640
   NADH|DPNH|Reducednicotinamide adenine dinucleotide| + Oxygen + H+ + 4-Chloro-ortho-toluidine <=> NAD+|NAD|Nicotinamideadenine dinucleotide|DPN|Diphosphopyridinenucleotide|Nadide| + Ammonia + 5-Chloro-3-methylcatechol

13854. R16297
   NADH|DPNH|Reducednicotinamide adenine dinucleotide| + Oxygen + H+ + 4-Chloro-2-methylphenol <=> H2O + NAD+|NAD|Nicotinamideadenine dinucleotide|DPN|Diphosphopyridinenucleotide|Nadide| + 5-Chloro-3-methylcatechol

13855. R19370
   2 NADPH + Oxygen + H+ + 5-Chloro-3-methylcatechol <=> H2O + 2 NADP+|NADP|Nicotinamideadenine dinucleotide phosphate|beta-Nicotinamideadenine dinucleotide phosphate|TPN|Triphosphopyridinenucleotide| + Cl- + 2,3,5-Trihydroxytoluene

13856. R19157
   2 NADPH + Oxygen + H+ + Orsellinate <=> H2O + 2 NADP+|NADP|Nicotinamideadenine dinucleotide phosphate|beta-Nicotinamideadenine dinucleotide phosphate|TPN|Triphosphopyridinenucleotide| + Formate + 2,3,5-Trihydroxytoluene

13857. R21090
   Oxygen + Tetrahydrobiopterin + 2,3-Dihydroxytoluene <=> 2,3,5-Trihydroxytoluene + 4a-Hydroxytetrahydrobiopterin

13858. R20803
   Oxygen + Tetrahydrobiopterin + sec-Butylbenzene <=> 2-sec-Butylphenol + 4a-Hydroxytetrahydrobiopterin

13859. R11323
   NADH|DPNH|Reducednicotinamide adenine dinucleotide| + Oxygen + H+ + 2-sec-Butylphenol <=> H2O + NAD+|NAD|Nicotinamideadenine dinucleotide|DPN|Diphosphopyridinenucleotide|Nadide| + Acetaldehyde + 2-Ethylphenol

13860. R13458
   NADPH + Oxygen + H+ + 2-Ethylphenol <=> H2O + NADP+|NADP|Nicotinamideadenine dinucleotide phosphate|beta-Nicotinamideadenine dinucleotide phosphate|TPN|Triphosphopyridinenucleotide| + 3-Ethylcatechol

13861. R6298
   NADP+|NADP|Nicotinamideadenine dinucleotide phosphate|beta-Nicotinamideadenine dinucleotide phosphate|TPN|Triphosphopyridinenucleotide| + cis-1,2-Dihydro-3-ethylcatechol <=> NADPH + H+ + 3-Ethylcatechol

13862. R6300
   NADPH + H+ + 3-Vinylcatechol <=> NADP+|NADP|Nicotinamideadenine dinucleotide phosphate|beta-Nicotinamideadenine dinucleotide phosphate|TPN|Triphosphopyridinenucleotide| + 3-Ethylcatechol

13863. R10921
   Oxygen + 3-Ethylcatechol <=> 2-Hydroxy-6-oxo-octa-2,4-dienoate

13864. R6292
   NADPH + H+ + 2-Hydroxy-6-oxoocta-2,4,7-trienoate <=> NADP+|NADP|Nicotinamideadenine dinucleotide phosphate|beta-Nicotinamideadenine dinucleotide phosphate|TPN|Triphosphopyridinenucleotide| + 2-Hydroxy-6-oxo-octa-2,4-dienoate

13865. R11571
   NADH|DPNH|Reducednicotinamide adenine dinucleotide| + Oxygen + H+ + 7-Methyl-2-hydroxy-6-oxoocta-2,4-dienoate <=> H2O + NAD+|NAD|Nicotinamideadenine dinucleotide|DPN|Diphosphopyridinenucleotide|Nadide| + Formaldehyde + 2-Hydroxy-6-oxo-octa-2,4-dienoate

13866. R7257
   NADH|DPNH|Reducednicotinamide adenine dinucleotide| + Ammonia + H+ + 3,5-Dichloro-4-hydroxyphenylpyruvate <=> H2O + NAD+|NAD|Nicotinamideadenine dinucleotide|DPN|Diphosphopyridinenucleotide|Nadide| + 3,5-Dichloro-L-tyrosine

13867. R7815
   NADPH + Ammonia + H+ + 3,5-Dichloro-4-hydroxyphenylpyruvate <=> H2O + NADP+|NADP|Nicotinamideadenine dinucleotide phosphate|beta-Nicotinamideadenine dinucleotide phosphate|TPN|Triphosphopyridinenucleotide| + 3,5-Dichloro-L-tyrosine

13868. R47544
   Pyridoxamine phosphate + 3,5-Dichloro-4-hydroxyphenylpyruvate <=> Pyridoxal phosphate + 3,5-Dichloro-L-tyrosine

13869. R47427
   Pyridoxamine phosphate + 2-Oxo-8-methylthiooctanoic acid <=> Pyridoxal phosphate + Tetrahomomethionine

13870. R47586
   S-Adenosyl-L-methionine|S-Adenosylmethionine|AdoMet|SAM| + 2-Oxo-8-methylthiooctanoic acid <=> S-Adenosyl-4-methylthio-2-oxobutanoate + Tetrahomomethionine

13871. R47739
   Pyruvate + Tetrahomomethionine <=> L-Alanine + 2-Oxo-8-methylthiooctanoic acid

13872. R42280
   H2O + Acetyl-[acyl-carrier protein] + 2-Oxo-8-methylthiooctanoic acid <=> Thiol + 2-(6'-Methylthio)hexylmalic acid

13873. R132173
   2-(6'-Methylthio)hexylmalic acid <=> Acetate + 2-Oxo-8-methylthiooctanoic acid

13874. R47896
   2-Oxoglutarate + Tetrahomomethionine <=> L-Glutamate + 2-Oxo-8-methylthiooctanoic acid

13875. R48050
   Oxaloacetate + Tetrahomomethionine <=> L-Aspartate + 2-Oxo-8-methylthiooctanoic acid

13876. R48205
   Glyoxylate + Tetrahomomethionine <=> Glycine + 2-Oxo-8-methylthiooctanoic acid

13877. R48511
   6-Amino-2-oxohexanoate + Tetrahomomethionine <=> L-Lysine + 2-Oxo-8-methylthiooctanoic acid

13878. R48512
   L-Lysine + 2-Oxo-8-methylthiooctanoic acid <=> L-2-Aminoadipate 6-semialdehyde + Tetrahomomethionine

13879. R48802
   L-Arginine + 2-Oxo-8-methylthiooctanoic acid <=> 5-Guanidino-2-oxopentanoate + Tetrahomomethionine

13880. R48948
   2-Oxoglutaramate + Tetrahomomethionine <=> L-Glutamine + 2-Oxo-8-methylthiooctanoic acid

13881. R49093
   Hydroxypyruvate + Tetrahomomethionine <=> L-Serine + 2-Oxo-8-methylthiooctanoic acid

13882. R49236
   Aldehyde + Tetrahomomethionine <=> Primary amine + 2-Oxo-8-methylthiooctanoic acid

13883. R49383
   L-Methionine + 2-Oxo-8-methylthiooctanoic acid <=> 4-Methylthio-2-oxobutanoic acid + Tetrahomomethionine

13884. R11928
   Oxygen + 4-Methylthio-2-oxobutanoic acid + Alkanesulfonate <=> CO2 + Aldehyde + Sulfite + 3-(Methylthio)propanoate

13885. R11994
   Oxygen + 4-Methylthio-2-oxobutanoic acid + L-Homocysteic acid <=> CO2 + Sulfite + L-Aspartate 4-semialdehyde + 3-(Methylthio)propanoate

13886. R9043
   H2O + Oxygen + L-Azetidine 2-carboxylic acid <=> Hydrogen peroxide|H2O2|Oxydol| + L-Aspartate 4-semialdehyde

13887. R8832
   H2O + Oxygen + L-threo-3-Methylaspartate <=> Ammonia + Hydrogen peroxide|H2O2|Oxydol| + Methyloxaloacetate

13888. R8833
   H2O + Oxygen + N-Methyl-2-oxoglutaramate <=> Hydrogen peroxide|H2O2|Oxydol| + Formaldehyde + 2-Oxoglutaramate

13889. R8834
   H2O + Oxygen + NG,NG-Dimethyl-L-arginine <=> Hydrogen peroxide|H2O2|Oxydol| + Formaldehyde + N(omega)-Methyl-L-arginine

13890. R8835
   H2O + Oxygen + (S)-5-Amino-3-oxohexanoic acid <=> Ammonia + Hydrogen peroxide|H2O2|Oxydol| + Triacetate

13891. R7273
   H2O + NAD+|NAD|Nicotinamideadenine dinucleotide|DPN|Diphosphopyridinenucleotide|Nadide| + (S)-5-Amino-3-oxohexanoic acid <=> NADH|DPNH|Reducednicotinamide adenine dinucleotide| + Ammonia + H+ + Triacetate

13892. R7831
   H2O + NADP+|NADP|Nicotinamideadenine dinucleotide phosphate|beta-Nicotinamideadenine dinucleotide phosphate|TPN|Triphosphopyridinenucleotide| + (S)-5-Amino-3-oxohexanoic acid <=> NADPH + Ammonia + H+ + Triacetate

13893. R10417
   Hydrogen peroxide|H2O2|Oxydol| + 3-Hydroxy-5-oxohexanoate <=> 2 H2O + Triacetate

13894. R40730
   Malonyl-CoA + Aluminum acetoacetate <=> CoA|CoenzymeA|CoA-SH| + CO2 + 2 Acetoacetate + Triacetate

13895. R3156
   NADP+|NADP|Nicotinamideadenine dinucleotide phosphate|beta-Nicotinamideadenine dinucleotide phosphate|TPN|Triphosphopyridinenucleotide| + CoA|CoenzymeA|CoA-SH| + (S)-Lactaldehyde <=> NADPH + Lactoyl-CoA

13896. R14347
   NADPH + Oxygen + H+ + Propanoyl-CoA <=> H2O + NADP+|NADP|Nicotinamideadenine dinucleotide phosphate|beta-Nicotinamideadenine dinucleotide phosphate|TPN|Triphosphopyridinenucleotide| + Lactoyl-CoA

13897. R1355
   NADPH + H+ + 3-Oxopimeloyl-CoA <=> NADP+|NADP|Nicotinamideadenine dinucleotide phosphate|beta-Nicotinamideadenine dinucleotide phosphate|TPN|Triphosphopyridinenucleotide| + 3-Hydroxypimeloyl-CoA

13898. R10724
   Hydrogen peroxide|H2O2|Oxydol| + 3-Hydroxypimeloyl-CoA <=> 2 H2O + 3-Oxopimeloyl-CoA

13899. R40751
   Malonyl-CoA + [Dihydrolipoyllysine-residue succinyltransferase] S-glutaryldihydrolipoyllysine <=> CO2 + Dihydrolipoylprotein + 3-Oxopimeloyl-CoA

13900. R29723
   Phenol + [Dihydrolipoyllysine-residue acetyltransferase] S-acetyldihydrolipoyllysine <=> Phenyl acetate + Dihydrolipoylprotein

13901. R30169
   Cellobiose + [Dihydrolipoyllysine-residue acetyltransferase] S-acetyldihydrolipoyllysine <=> Acetyl-maltose + Dihydrolipoylprotein

13902. R27987
   CoA|CoenzymeA|CoA-SH| + Acetyl-maltose <=> Acetyl-CoA|Acetylcoenzyme A| + Cellobiose

13903. R28402
   D-Glucose + Acetyl-maltose <=> Cellobiose + 6-Acetyl-D-glucose

13904. R28700
   L-Serine + Acetyl-maltose <=> Cellobiose + O-Acetyl-L-serine

13905. R29147
   Choline + Acetyl-maltose <=> Cellobiose + Acetylcholine

13906. R29072
   Choline + Benzyl acetate <=> Benzyl alcohol + Acetylcholine

13907. R29074
   Choline + 3beta,17-Dihydroxy-5alpha-pregnane-11,20-dione 3-acetate <=> Acetylcholine + 3alpha,17alpha-Dihydroxy-5beta-pregnane-11,20-dione

13908. R15708
   NADH|DPNH|Reducednicotinamide adenine dinucleotide| + Oxygen + H+ + Alphaxalone <=> H2O + NAD+|NAD|Nicotinamideadenine dinucleotide|DPN|Diphosphopyridinenucleotide|Nadide| + 3alpha,17alpha-Dihydroxy-5beta-pregnane-11,20-dione

13909. R15806
   NADH|DPNH|Reducednicotinamide adenine dinucleotide| + Oxygen + H+ + 3alpha,17alpha-Dihydroxy-5beta-pregnane-11,20-dione <=> H2O + NAD+|NAD|Nicotinamideadenine dinucleotide|DPN|Diphosphopyridinenucleotide|Nadide| + Tetrahydrocortisone

13910. R7260
   H2O + NAD+|NAD|Nicotinamideadenine dinucleotide|DPN|Diphosphopyridinenucleotide|Nadide| + 3-Amino-L-alanine <=> NADH|DPNH|Reducednicotinamide adenine dinucleotide| + Ammonia + H+ + 2-Aminomalonate semialdehyde

13911. R7265
   H2O + NAD+|NAD|Nicotinamideadenine dinucleotide|DPN|Diphosphopyridinenucleotide|Nadide| + N2-Succinyl-L-ornithine <=> NADH|DPNH|Reducednicotinamide adenine dinucleotide| + Ammonia + H+ + N-Succinyl-L-glutamate 5-semialdehyde

13912. R7269
   H2O + NAD+|NAD|Nicotinamideadenine dinucleotide|DPN|Diphosphopyridinenucleotide|Nadide| + Peptidyl-L-lysyl-peptide <=> NADH|DPNH|Reducednicotinamide adenine dinucleotide| + Ammonia + H+ + Peptidyl-allysyl-peptide

13913. R7827
   H2O + NADP+|NADP|Nicotinamideadenine dinucleotide phosphate|beta-Nicotinamideadenine dinucleotide phosphate|TPN|Triphosphopyridinenucleotide| + Peptidyl-L-lysyl-peptide <=> NADPH + Ammonia + H+ + Peptidyl-allysyl-peptide

13914. R47547
   Pyridoxal phosphate + Peptidyl-L-lysyl-peptide <=> Pyridoxamine phosphate + Peptidyl-allysyl-peptide

13915. R47681
   S-Adenosyl-L-methionine|S-Adenosylmethionine|AdoMet|SAM| + Peptidyl-allysyl-peptide <=> Peptidyl-L-lysyl-peptide + S-Adenosyl-4-methylthio-2-oxobutanoate

13916. R47857
   Pyruvate + Peptidyl-L-lysyl-peptide <=> L-Alanine + Peptidyl-allysyl-peptide

13917. R47989
   L-Glutamate + Peptidyl-allysyl-peptide <=> 2-Oxoglutarate + Peptidyl-L-lysyl-peptide

13918. R8154
   NADP+|NADP|Nicotinamideadenine dinucleotide phosphate|beta-Nicotinamideadenine dinucleotide phosphate|TPN|Triphosphopyridinenucleotide| + N-Acetyl-L-glutamate + 4-Hydroxybutyryl-CoA <=> NADPH + 2-Oxoglutarate + H+ + 4-Acetamidobutanoyl-CoA

13919. R8156
   NADP+|NADP|Nicotinamideadenine dinucleotide phosphate|beta-Nicotinamideadenine dinucleotide phosphate|TPN|Triphosphopyridinenucleotide| + N6-(L-1,3-Dicarboxypropyl)-L-lysine + UDP-N-acetylmuramoyl-L-alanyl-D-glutamate <=> NADPH + 2-Oxoglutarate + H+ + N6-(UDP-N-acetyl-alpha-D-muramoyl-L-alanyl-gamma-D-glutamyl)-D-lysine

13920. R129756
   H2O + N6-(UDP-N-acetyl-alpha-D-muramoyl-L-alanyl-gamma-D-glutamyl)-D-lysine <=> L-Lysine + UDP-N-acetylmuramoyl-L-alanyl-D-glutamate

13921. R7625
   NADPH + Ammonia + H+ + 6-Amino-2-oxohexanoate <=> H2O + NADP+|NADP|Nicotinamideadenine dinucleotide phosphate|beta-Nicotinamideadenine dinucleotide phosphate|TPN|Triphosphopyridinenucleotide| + L-Lysine

13922. R10043
   L-Lysine + Formaldehyde + FADH2 <=> H2O + FAD + N6-Methyl-L-lysine

13923. R23420
   S-Adenosyl-L-methionine|S-Adenosylmethionine|AdoMet|SAM| + L-Lysine <=> S-Adenosyl-L-homocysteine|S-Adenosylhomocysteine| + H+ + N6-Methyl-L-lysine

13924. R22930
   S-Adenosyl-L-methionine|S-Adenosylmethionine|AdoMet|SAM| + Bioallethrin <=> S-Adenosyl-L-homocysteine|S-Adenosylhomocysteine| + H+ + Cinerin I

13925. R22931
   S-Adenosyl-L-methionine|S-Adenosylmethionine|AdoMet|SAM| + 4-Phenethylphenol <=> S-Adenosyl-L-homocysteine|S-Adenosylhomocysteine| + H+ + 1-(4-Methoxyphenyl)-2-phenylethane

13926. R21428
   NADH|DPNH|Reducednicotinamide adenine dinucleotide| + Oxygen + H+ + 1-(4-Methoxyphenyl)-2-phenylethane <=> 2 H2O + NAD+|NAD|Nicotinamideadenine dinucleotide|DPN|Diphosphopyridinenucleotide|Nadide| + p-Methoxystilbene

13927. R22997
   S-Adenosyl-L-methionine|S-Adenosylmethionine|AdoMet|SAM| + trans-4-Hydroxystilbene <=> S-Adenosyl-L-homocysteine|S-Adenosylhomocysteine| + H+ + p-Methoxystilbene

13928. R24956
   S-Adenosyl-L-homocysteine|S-Adenosylhomocysteine| + p-Methoxystilbene <=> S-Adenosyl-L-methionine|S-Adenosylmethionine|AdoMet|SAM| + trans-4-Hydroxystilbene

13929. R18448
   2 NADPH + Oxygen + H+ + (E)-4-Nitrostilbene <=> H2O + 2 NADP+|NADP|Nicotinamideadenine dinucleotide phosphate|beta-Nicotinamideadenine dinucleotide phosphate|TPN|Triphosphopyridinenucleotide| + Nitrite + trans-4-Hydroxystilbene

13930. R18463
   2 NADPH + Oxygen + H+ + trans-4-Hydroxystilbene <=> H2O + 2 NADP+|NADP|Nicotinamideadenine dinucleotide phosphate|beta-Nicotinamideadenine dinucleotide phosphate|TPN|Triphosphopyridinenucleotide| + Hydroquinone + Styrene

13931. R18065
   2 NADPH + Oxygen + H+ + Sphagnum acid <=> H2O + 2 NADP+|NADP|Nicotinamideadenine dinucleotide phosphate|beta-Nicotinamideadenine dinucleotide phosphate|TPN|Triphosphopyridinenucleotide| + Hydroquinone + (E)-Glutaconate

13932. R11873
   Oxygen + gamma-Oxalocrotonate + Sulfoacetate <=> CO2 + Glyoxylate + Sulfite + (E)-Glutaconate

13933. R11939
   Oxygen + gamma-Oxalocrotonate + Alkanesulfonate <=> CO2 + Aldehyde + Sulfite + (E)-Glutaconate

13934. R12005
   Oxygen + gamma-Oxalocrotonate + L-Homocysteic acid <=> CO2 + Sulfite + L-Aspartate 4-semialdehyde + (E)-Glutaconate

13935. R12071
   Oxygen + gamma-Oxalocrotonate + (R)-2,3-Dihydroxypropane-1-sulfonate <=> CO2 + Sulfite + D-Glyceraldehyde + (E)-Glutaconate

13936. R12137
   Oxygen + gamma-Oxalocrotonate + Sulfoquinovose <=> CO2 + Sulfite + (E)-Glutaconate + D-galacto-Hexodialdose

13937. R12203
   Oxygen + Taurine + gamma-Oxalocrotonate <=> CO2 + Sulfite + (E)-Glutaconate + Aminoacetaldehyde

13938. R12269
   Oxygen + L-Cysteate + gamma-Oxalocrotonate <=> CO2 + Sulfite + (E)-Glutaconate + 2-Aminomalonate semialdehyde

13939. R12401
   Oxygen + 3-Aminopropanesulfonate + gamma-Oxalocrotonate <=> CO2 + Sulfite + (E)-Glutaconate + 3-Aminopropanal

13940. R12467
   Oxygen + gamma-Oxalocrotonate + 2-Hydroxyethanesulfonate <=> CO2 + Sulfite + Glycolaldehyde + (E)-Glutaconate

13941. R17133
   NADPH + Oxygen + H+ + gamma-Oxalocrotonate <=> H2O + NADP+|NADP|Nicotinamideadenine dinucleotide phosphate|beta-Nicotinamideadenine dinucleotide phosphate|TPN|Triphosphopyridinenucleotide| + CO2 + (E)-Glutaconate

13942. R17215
   NADH|DPNH|Reducednicotinamide adenine dinucleotide| + Oxygen + H+ + gamma-Oxalocrotonate <=> H2O + NAD+|NAD|Nicotinamideadenine dinucleotide|DPN|Diphosphopyridinenucleotide|Nadide| + CO2 + (E)-Glutaconate

13943. R19087
   2 NADPH + Oxygen + H+ + cis-Aconitate <=> H2O + 2 NADP+|NADP|Nicotinamideadenine dinucleotide phosphate|beta-Nicotinamideadenine dinucleotide phosphate|TPN|Triphosphopyridinenucleotide| + HCO3-|Bicarbonate|Hydrogencarbonate|Acidcarbonate| + (E)-Glutaconate

13944. R19350
   2 NADPH + Oxygen + H+ + gamma-Oxalocrotonate <=> H2O + 2 NADP+|NADP|Nicotinamideadenine dinucleotide phosphate|beta-Nicotinamideadenine dinucleotide phosphate|TPN|Triphosphopyridinenucleotide| + Formate + (E)-Glutaconate

13945. R21518
   NADH|DPNH|Reducednicotinamide adenine dinucleotide| + Oxygen + H+ + Glutarate <=> 2 H2O + NAD+|NAD|Nicotinamideadenine dinucleotide|DPN|Diphosphopyridinenucleotide|Nadide| + (E)-Glutaconate

13946. R40964
   Oxalyl-CoA + (E)-Glutaconate <=> CoA|CoenzymeA|CoA-SH| + CO2 + gamma-Oxalocrotonate

13947. R3183
   NADP+|NADP|Nicotinamideadenine dinucleotide phosphate|beta-Nicotinamideadenine dinucleotide phosphate|TPN|Triphosphopyridinenucleotide| + CoA|CoenzymeA|CoA-SH| + (Z)-2-Methyl-5-isopropylhexa-2,5-dienal <=> NADPH + trans-2-Methyl-5-isopropylhexa-2,5-dienoyl-CoA

13948. R117882
   Acetate + trans-2-Methyl-5-isopropylhexa-2,5-dienoyl-CoA <=> Acetyl-CoA|Acetylcoenzyme A| + trans-2-Methyl-5-isopropylhexa-2,5-dienoic acid

13949. R27712
   CoA|CoenzymeA|CoA-SH| + 3-Oxo-5,6-dehydrosuberyl-CoA semialdehyde <=> Acetyl-CoA|Acetylcoenzyme A| + 3,4-Didehydroadipyl-CoA semialdehyde

13950. R40762
   Malonyl-CoA + 3,4-Didehydroadipyl-CoA semialdehyde <=> CoA|CoenzymeA|CoA-SH| + CO2 + 3-Oxo-5,6-dehydrosuberyl-CoA semialdehyde

13951. R3191
   NADP+|NADP|Nicotinamideadenine dinucleotide phosphate|beta-Nicotinamideadenine dinucleotide phosphate|TPN|Triphosphopyridinenucleotide| + CoA|CoenzymeA|CoA-SH| + N4-Acetylaminobutanal <=> NADPH + 4-Acetamidobutanoyl-CoA

13952. R8087
   NADP+|NADP|Nicotinamideadenine dinucleotide phosphate|beta-Nicotinamideadenine dinucleotide phosphate|TPN|Triphosphopyridinenucleotide| + N-Acetylornithine + 4-Hydroxybutyryl-CoA <=> NADPH + H+ + 5-Aminolevulinate + 4-Acetamidobutanoyl-CoA

13953. R8245
   NADP+|NADP|Nicotinamideadenine dinucleotide phosphate|beta-Nicotinamideadenine dinucleotide phosphate|TPN|Triphosphopyridinenucleotide| + N-Acetyl-L-glutamate 5-semialdehyde + 4-Hydroxybutyryl-CoA <=> NADPH + H+ + 4,5-Dioxopentanoate + 4-Acetamidobutanoyl-CoA

13954. R8242
   NADP+|NADP|Nicotinamideadenine dinucleotide phosphate|beta-Nicotinamideadenine dinucleotide phosphate|TPN|Triphosphopyridinenucleotide| + (R)-2-Hydroxyglutarate + N-Acetyl-L-glutamate 5-semialdehyde <=> NADPH + H+ + N-Acetyl-L-glutamate + 4,5-Dioxopentanoate

13955. R8387
   NADPH + H+ + 4,5-Dioxopentanoate + N-Succinyl-L-glutamate <=> NADP+|NADP|Nicotinamideadenine dinucleotide phosphate|beta-Nicotinamideadenine dinucleotide phosphate|TPN|Triphosphopyridinenucleotide| + (R)-2-Hydroxyglutarate + N-Succinyl-L-glutamate 5-semialdehyde

13956. R2091
   H2O + NADP+|NADP|Nicotinamideadenine dinucleotide phosphate|beta-Nicotinamideadenine dinucleotide phosphate|TPN|Triphosphopyridinenucleotide| + N-Succinyl-L-glutamate 5-semialdehyde <=> NADPH + H+ + N-Succinyl-L-glutamate

13957. R8224
   NADP+|NADP|Nicotinamideadenine dinucleotide phosphate|beta-Nicotinamideadenine dinucleotide phosphate|TPN|Triphosphopyridinenucleotide| + Succinate + Ornaline <=> NADPH + H+ + 5-Aminolevulinate + N-Succinyl-L-glutamate

13958. R8003
   NADP+|NADP|Nicotinamideadenine dinucleotide phosphate|beta-Nicotinamideadenine dinucleotide phosphate|TPN|Triphosphopyridinenucleotide| + L-Ornithine + Cyclohexanol <=> NADPH + H+ + 5-Aminolevulinate + Cyclohexylamine

13959. R8008
   NADP+|NADP|Nicotinamideadenine dinucleotide phosphate|beta-Nicotinamideadenine dinucleotide phosphate|TPN|Triphosphopyridinenucleotide| + L-Ornithine + 2-Hydroxyadipate <=> NADPH + H+ + 5-Aminolevulinate + L-2-Aminoadipate

13960. R8010
   NADP+|NADP|Nicotinamideadenine dinucleotide phosphate|beta-Nicotinamideadenine dinucleotide phosphate|TPN|Triphosphopyridinenucleotide| + L-Ornithine + 5-Hydroxypentanoate <=> NADPH + H+ + 5-Aminolevulinate + 5-Aminopentanoate

13961. R8012
   NADP+|NADP|Nicotinamideadenine dinucleotide phosphate|beta-Nicotinamideadenine dinucleotide phosphate|TPN|Triphosphopyridinenucleotide| + L-Ornithine + alpha-N-Peptidyl-L-glutamate <=> NADPH + H+ + 5-Aminolevulinate + alpha-N-Peptidyl-L-glutamine

13962. R7903
   NADP+|NADP|Nicotinamideadenine dinucleotide phosphate|beta-Nicotinamideadenine dinucleotide phosphate|TPN|Triphosphopyridinenucleotide| + alpha-N-Peptidyl-L-glutamate + Isoglutamine <=> NADPH + H+ + 2-Oxoglutaramate + alpha-N-Peptidyl-L-glutamine

13963. R8073
   NADP+|NADP|Nicotinamideadenine dinucleotide phosphate|beta-Nicotinamideadenine dinucleotide phosphate|TPN|Triphosphopyridinenucleotide| + L-Glutamine + alpha-N-Peptidyl-L-glutamate <=> NADPH + H+ + alpha-N-Peptidyl-L-glutamine + 4-Oxoglutaramate

13964. R8111
   NADP+|NADP|Nicotinamideadenine dinucleotide phosphate|beta-Nicotinamideadenine dinucleotide phosphate|TPN|Triphosphopyridinenucleotide| + L-Homoserine + alpha-N-Peptidyl-L-glutamate <=> NADPH + Succinate + H+ + alpha-N-Peptidyl-L-glutamine

13965. R8210
   NADP+|NADP|Nicotinamideadenine dinucleotide phosphate|beta-Nicotinamideadenine dinucleotide phosphate|TPN|Triphosphopyridinenucleotide| + L-2-Aminoadipate + alpha-N-Peptidyl-L-glutamate <=> NADPH + H+ + 3-Oxoadipate + alpha-N-Peptidyl-L-glutamine

13966. R8299
   NADP+|NADP|Nicotinamideadenine dinucleotide phosphate|beta-Nicotinamideadenine dinucleotide phosphate|TPN|Triphosphopyridinenucleotide| + (R)-2-Hydroxyglutarate + alpha-N-Peptidyl-L-glutamine <=> NADPH + H+ + alpha-N-Peptidyl-L-glutamate + 4-Oxoglutaramate

13967. R8323
   NADP+|NADP|Nicotinamideadenine dinucleotide phosphate|beta-Nicotinamideadenine dinucleotide phosphate|TPN|Triphosphopyridinenucleotide| + (S)-4-Amino-5-oxopentanoate + alpha-N-Peptidyl-L-glutamate <=> NADPH + H+ + 2,5-Dioxopentanoate + alpha-N-Peptidyl-L-glutamine

13968. R8365
   NADPH + H+ + alpha-N-Peptidyl-L-glutamine <=> NADP+|NADP|Nicotinamideadenine dinucleotide phosphate|beta-Nicotinamideadenine dinucleotide phosphate|TPN|Triphosphopyridinenucleotide| + L-Homoserine + alpha-N-Peptidyl-L-glutamate

13969. R8107
   NADP+|NADP|Nicotinamideadenine dinucleotide phosphate|beta-Nicotinamideadenine dinucleotide phosphate|TPN|Triphosphopyridinenucleotide| + L-Homoserine + 2-Hydroxyadipate <=> NADPH + Succinate + H+ + L-2-Aminoadipate

13970. R8109
   NADP+|NADP|Nicotinamideadenine dinucleotide phosphate|beta-Nicotinamideadenine dinucleotide phosphate|TPN|Triphosphopyridinenucleotide| + L-Homoserine + 5-Hydroxypentanoate <=> NADPH + Succinate + H+ + 5-Aminopentanoate

13971. R7901
   NADP+|NADP|Nicotinamideadenine dinucleotide phosphate|beta-Nicotinamideadenine dinucleotide phosphate|TPN|Triphosphopyridinenucleotide| + 5-Hydroxypentanoate + Isoglutamine <=> NADPH + H+ + 5-Aminopentanoate + 2-Oxoglutaramate

13972. R8071
   NADP+|NADP|Nicotinamideadenine dinucleotide phosphate|beta-Nicotinamideadenine dinucleotide phosphate|TPN|Triphosphopyridinenucleotide| + L-Glutamine + 5-Hydroxypentanoate <=> NADPH + H+ + 5-Aminopentanoate + 4-Oxoglutaramate

13973. R8196
   NADP+|NADP|Nicotinamideadenine dinucleotide phosphate|beta-Nicotinamideadenine dinucleotide phosphate|TPN|Triphosphopyridinenucleotide| + 5-Aminopentanoate + L-2-Aminoadipate <=> NADPH + H+ + 3-Oxoadipate + 5-Aminopentanamide

13974. R7922
   NADP+|NADP|Nicotinamideadenine dinucleotide phosphate|beta-Nicotinamideadenine dinucleotide phosphate|TPN|Triphosphopyridinenucleotide| + 2-Hydroxyadipate <=> NADPH + H+ + 3-Oxoadipate

13975. R8189
   NADP+|NADP|Nicotinamideadenine dinucleotide phosphate|beta-Nicotinamideadenine dinucleotide phosphate|TPN|Triphosphopyridinenucleotide| + L-2-Aminoadipate + 2'-Deoxymugineic acid <=> NADPH + H+ + 3-Oxoadipate + Nicotianamine

13976. R8913
   H2O + Oxygen + Nicotianamine <=> Ammonia + Hydrogen peroxide|H2O2|Oxydol| + 3''-Deamino-3''-oxonicotianamine

13977. R10413
   Hydrogen peroxide|H2O2|Oxydol| + 2'-Deoxymugineic acid <=> 2 H2O + 3''-Deamino-3''-oxonicotianamine

13978. R47558
   Pyridoxamine phosphate + 3''-Deamino-3''-oxonicotianamine <=> Pyridoxal phosphate + Nicotianamine

13979. R47428
   Pyridoxamine phosphate + 2-Oxo-9-methylthiononanoic acid <=> Pyridoxal phosphate + Pentahomomethionine

13980. R47587
   S-Adenosyl-L-methionine|S-Adenosylmethionine|AdoMet|SAM| + 2-Oxo-9-methylthiononanoic acid <=> S-Adenosyl-4-methylthio-2-oxobutanoate + Pentahomomethionine

13981. R47740
   Pyruvate + Pentahomomethionine <=> L-Alanine + 2-Oxo-9-methylthiononanoic acid

13982. R42281
   H2O + Acetyl-[acyl-carrier protein] + 2-Oxo-9-methylthiononanoic acid <=> Thiol + 2-(7'-Methylthio)heptylmalic acid

13983. R132174
   2-(7'-Methylthio)heptylmalic acid <=> Acetate + 2-Oxo-9-methylthiononanoic acid

13984. R47897
   2-Oxoglutarate + Pentahomomethionine <=> L-Glutamate + 2-Oxo-9-methylthiononanoic acid

13985. R48051
   Oxaloacetate + Pentahomomethionine <=> L-Aspartate + 2-Oxo-9-methylthiononanoic acid

13986. R48206
   Glyoxylate + Pentahomomethionine <=> Glycine + 2-Oxo-9-methylthiononanoic acid

13987. R48513
   L-Lysine + 2-Oxo-9-methylthiononanoic acid <=> 6-Amino-2-oxohexanoate + Pentahomomethionine

13988. R48514
   L-Lysine + 2-Oxo-9-methylthiononanoic acid <=> L-2-Aminoadipate 6-semialdehyde + Pentahomomethionine

13989. R48803
   L-Arginine + 2-Oxo-9-methylthiononanoic acid <=> 5-Guanidino-2-oxopentanoate + Pentahomomethionine

13990. R48949
   2-Oxoglutaramate + Pentahomomethionine <=> L-Glutamine + 2-Oxo-9-methylthiononanoic acid

13991. R49094
   L-Serine + 2-Oxo-9-methylthiononanoic acid <=> Hydroxypyruvate + Pentahomomethionine

13992. R49237
   Aldehyde + Pentahomomethionine <=> Primary amine + 2-Oxo-9-methylthiononanoic acid

13993. R49384
   L-Methionine + 2-Oxo-9-methylthiononanoic acid <=> 4-Methylthio-2-oxobutanoic acid + Pentahomomethionine

13994. R12060
   Oxygen + 4-Methylthio-2-oxobutanoic acid + (R)-2,3-Dihydroxypropane-1-sulfonate <=> CO2 + Sulfite + D-Glyceraldehyde + 3-(Methylthio)propanoate

13995. R7388
   H2O + NADP+|NADP|Nicotinamideadenine dinucleotide phosphate|beta-Nicotinamideadenine dinucleotide phosphate|TPN|Triphosphopyridinenucleotide| + 3-Aminopropane-1,2-diol <=> NADPH + Ammonia + H+ + D-Glyceraldehyde

13996. R7441
   H2O + NADP+|NADP|Nicotinamideadenine dinucleotide phosphate|beta-Nicotinamideadenine dinucleotide phosphate|TPN|Triphosphopyridinenucleotide| + Dyphylline <=> NADPH + H+ + D-Glyceraldehyde + Theophylline

13997. R8947
   H2O + Oxygen + 3-Aminopropane-1,2-diol <=> Ammonia + Hydrogen peroxide|H2O2|Oxydol| + D-Glyceraldehyde

13998. R8838
   H2O + Oxygen + N-Methylphenylethanolamine <=> Hydrogen peroxide|H2O2|Oxydol| + Formaldehyde + Phenylethanolamine

13999. R10070
   Formaldehyde + FADH2 + Phenylethanolamine <=> H2O + FAD + N-Methylphenylethanolamine

14000. R14667
   H2O + NADP+|NADP|Nicotinamideadenine dinucleotide phosphate|beta-Nicotinamideadenine dinucleotide phosphate|TPN|Triphosphopyridinenucleotide| + Phenylephrine <=> NADPH + Oxygen + H+ + N-Methylphenylethanolamine

14001. R14798
   H2O + NADP+|NADP|Nicotinamideadenine dinucleotide phosphate|beta-Nicotinamideadenine dinucleotide phosphate|TPN|Triphosphopyridinenucleotide| + (-)-Sympatol <=> NADPH + Oxygen + H+ + N-Methylphenylethanolamine

14002. R16586
   NADH|DPNH|Reducednicotinamide adenine dinucleotide| + Oxygen + H+ + N-Methylphenylethanolamine <=> H2O + NAD+|NAD|Nicotinamideadenine dinucleotide|DPN|Diphosphopyridinenucleotide|Nadide| + Phenylephrine

14003. R7272
   NADH|DPNH|Reducednicotinamide adenine dinucleotide| + Ammonia + H+ + Methyloxaloacetate <=> H2O + NAD+|NAD|Nicotinamideadenine dinucleotide|DPN|Diphosphopyridinenucleotide|Nadide| + L-threo-3-Methylaspartate